# Cardiolipin Biosynthesis CL(i-13:0/19:0/i-19:0/i-22:0) (PW333822)

Organism: Mus musculus
Category: Metabolic
Propagated by homology from PW247373

## Description
Cardiolipin (CL) is an important component of the inner mitochondrial membrane where it constitutes about 20% of the total lipid composition. It is essential for the optimal function of numerous enzymes that are involved in mitochondrial energy metabolism (Wikipedia). Cardiolipin biosynthesis occurs mainly in the mitochondria, but there also exists an alternative synthesis route for CDP-diacylglycerol that takes place in the endoplasmic reticulum. This second route may supplement this pathway. All membrane-localized enzymes are coloured dark green in the image. First, dihydroxyacetone phosphate (or glycerone phosphate) from glycolysis is used by the cytosolic enzyme glycerol-3-phosphate dehydrogenase [NAD(+)] to synthesize sn-glycerol 3-phosphate. Second, the mitochondrial outer membrane enzyme glycerol-3-phosphate acyltransferase esterifies an acyl-group to the sn-1 position of sn-glycerol 3-phosphate to form 1-acyl-sn-glycerol 3-phosphate (lysophosphatidic acid or LPA). Third, the enzyme 1-acyl-sn-glycerol-3-phosphate acyltransferase converts LPA into phosphatidic acid (PA or 1,2-diacyl-sn-glycerol 3-phosphate) by esterifying an acyl-group to the sn-2 position of the glycerol backbone. PA is then transferred to the inner mitochondrial membrane to continue cardiolipin synthesis. Fourth, magnesium-dependent phosphatidate cytidylyltransferase catalyzes the conversion of PA into CDP-diacylglycerol. Fifth, CDP-diacylglycerol--glycerol-3-phosphate 3-phosphatidyltransferase synthesizes phosphatidylglycerophosphate (PGP). Sixth, phosphatidylglycerophosphatase and protein-tyrosine phosphatase dephosphorylates PGP to form phosphatidylglycerol (PG). Last, cardiolipin synthase catalyzes the synthesis of cardiolipin by transferring a phosphatidyl group from a second CDP-diacylglycerol to PG. It requires a divalent metal cation cofactor.

## Reactions among these elements
1. Dihydroxyacetone phosphate + NADH => Glycerol 3-phosphate + NAD; catalyst: Glycerol-3-phosphate dehydrogenase [NAD(+)], cytoplasmic (Gpd1)
2. Isotridecanoyl-CoA + Glycerol 3-phosphate => Coenzyme A + LysoPA(i-13:0/0:0); catalyst: Glycerol-3-phosphate acyltransferase

## Proteins
Glycerol-3-phosphate dehydrogenase [NAD(+)], cytoplasmic (Gpd1, P13707); Glycerol-3-phosphate dehydrogenase [NAD(+)], cytoplasmic (Gpd1, Q5DTS5); 1-Acyl-sn-glycerol-3-phosphate acyltransferase epsilon (Agpat5, Q9D1E8); 1-acyl-sn-glycerol-3-phosphate acyltransferase epsilon (Agpat5, Q8CGN6); Phosphatidate cytidylyltransferase 2 (Cds2, Q99L43); Phosphatidate cytidylyltransferase 2 (Cds2, Q6NSU1); CDP-diacylglycerol--glycerol-3-phosphate 3-phosphatidyltransferase, mitochondrial (Pgs1, Q8BHF7); CDP-diacylglycerol--glycerol-3-phosphate 3-phosphatidyltransferase, mitochondrial (Pgs1, Q8R4R7); Phosphatidylglycerophosphatase and protein-tyrosine phosphatase 1 (Ptpmt1, Q66GT5); Phosphatidylglycerophosphatase and protein-tyrosine phosphatase 1 (Ptpmt1, Q9D622); Glycerol-3-phosphate acyltransferase; Cardiolipin synthase

## Genes in the diagram
Gpam, Crls1

## Metabolites
CDP-DG(i-19:0/i-22:0); Coenzyme A; Cytidine monophosphate; Cytidine triphosphate; Dihydroxyacetone phosphate; Glycerol 3-phosphate; Hydrogen Ion; Isotridecanoyl-CoA; LysoPA(i-13:0/0:0); NAD; NADH; Nonadecanoyl-CoA; PG(16:0/16:0); Phosphate; Pyrophosphate; Water